Xylan Metabolism in Bacteroides coprophilus DSM 18228 JCM 13818
Subsystem of EMBL GEMs Bacteroides coprophilus DSM 18228 JCM 13818, a genome-scale metabolic model of Bacteroides coprophilus DSM 18228 JCM 13818. It holds 4 reactions and 1 gene.
The model file names no subsystems; reactions are grouped by the subsystem or pathway that their identifiers have in BiGG, VMH, KEGG or MetaCyc, so a group may be only a fragment of its pathway.

1. Alpha-glucuronidase, de-branching xylan (GLCURS1)
   H2O + Xylan (4 backbone units, 1 glcur side chain) <-> D-Glucuronate + Xylotetraose  (cytosol)

2. Exo-xylosidase (XYLOS1)
   3 H2O + Xylotetraose <-> 4 D-Xylose  (cytosol)
   Genes: I6J50_RS15350

3. Exo-xylosidase (XYLOS2)
   2 H2O + Xylotriose <-> 3 D-Xylose  (cytosol)
   Genes: I6J50_RS15350

4. Exo-xylosidase (XYLOS3)
   H2O + Xylobiose <-> 2 D-Xylose  (cytosol)
   Genes: I6J50_RS15350